One subsystem of KBase model GCF_001038625.1, a genome-scale metabolic model of Clostridium carboxidivorans P7: 21 reactions and 41 genes.
The model file names no subsystems; reactions are grouped by the subsystem or pathway that their identifiers have in BiGG, VMH, KEGG or MetaCyc, so a group may be only a fragment of its pathway.

- ATP + L-Aspartate <-> ADP + 4-Phospho-L-aspartate in the cytosol. ATP:L-aspartate 4-phosphotransferase (EC 2.7.2.4), encoded by Ccar_RS06255 and Ccar_RS00940 and Ccar_RS08275.
- NADPH + H+ + 4-Phospho-L-aspartate -> NADP + Phosphate + L-Aspartate4-semialdehyde in the cytosol. L-Aspartate-4-semialdehyde:NADP+ oxidoreductase (phosphorylating) (EC 1.2.1.11), encoded by Ccar_RS06260 and Ccar_RS17515.
- NAD + L-Homoserine <-> NADH + H+ + L-Aspartate4-semialdehyde in the cytosol. L-Homoserine:NAD+ oxidoreductase (EC 1.1.1.3), encoded by Ccar_RS08270 and Ccar_RS22940.
- NADP + L-Homoserine <-> NADPH + H+ + L-Aspartate4-semialdehyde in the cytosol. L-Homoserine:NADP+ oxidoreductase (EC 1.1.1.3), encoded by Ccar_RS08270 and Ccar_RS22940.
- ATP + Glycerate <-> ADP + H+ + 3-Phosphoglycerate in the cytosol. ATP:(R)-glycerate 3-phosphotransferase (EC 2.7.1.31), encoded by Ccar_RS04805.
- NAD + 3-Phosphoglycerate <-> NADH + H+ + 3-Phosphonooxypyruvate in the cytosol. 3-Phospho-D-glycerate:NAD+ 2-oxidoreductase (EC 1.1.1.95), encoded by Ccar_RS20400 and Ccar_RS20970 and Ccar_RS04790 and Ccar_RS03185 and Ccar_RS16960 and Ccar_RS17340 and Ccar_RS05725 and Ccar_RS24395.
- 2-Oxoglutarate + phosphoserine <-> L-Glutamate + 3-Phosphonooxypyruvate in the cytosol. 3-Phosphoserine:2-oxoglutarate aminotransferase (EC 2.6.1.52), encoded by Ccar_RS20980.
- ATP + L-Homoserine <-> ADP + H+ + O-Phospho-L-homoserine in the cytosol. ATP:L-homoserine O-phosphotransferase (EC 2.7.1.39), encoded by Ccar_RS08280.
- H2O + O-Phospho-L-homoserine -> Phosphate + L-Threonine in the cytosol. O-phospho-L-homoserine phosphate-lyase (adding water;L-threonine-forming) (EC 4.2.3.1, 4.2.99.2), encoded by Ccar_RS08285.
- L-Threonine -> NH3 + 2-Oxobutyrate in the cytosol. L-threonine ammonia-lyase (2-oxobutanoate-forming) (EC 4.3.1.19), encoded by Ccar_RS18335 and Ccar_RS08265.
- L-Threonine <-> Glycine + Acetaldehyde in the cytosol. L-threonine acetaldehyde-lyase (glycine-forming) (EC 4.1.2.5), encoded by Ccar_RS04705 and Ccar_RS01530.
- H2O + Glycine + 5-10-Methylenetetrahydrofolate <-> L-Serine + Tetrahydrofolate in the cytosol. 5,10-Methylenetetrahydrofolate:glycine hydroxymethyltransferase (EC 2.1.2.1), encoded by Ccar_RS00185.
- L-Serine -> NH3 + Pyruvate in the cytosol. L-serine ammonia-lyase (EC 4.2.1.13, 4.3.1.17, 4.3.1.19), encoded by Ccar_RS21980 and Ccar_RS21975 and Ccar_RS12670.
- Pyruvate + L-Serine <-> L-Alanine + Hydroxypyruvate in the cytosol. L-Serine:pyruvate aminotransferase (EC 2.6.1.51), encoded by Ccar_RS21025.
- L-Serine + Indoleglycerol phosphate -> H2O + L-Tryptophan + Glyceraldehyde3-phosphate in the cytosol. L-serine hydro-lyase [adding 1-C-(indol-3-yl)glycerol 3-phosphate; L-tryptophan and glyceraldehyde-3-phosphate-forming] (EC 4.2.1.20), encoded by Ccar_RS08010 and Ccar_RS08005.
- Tetrahydrofolate + S-Aminomethyldihydrolipoylprotein -> NH3 + 5-10-Methylenetetrahydrofolate + Dihydrolipolprotein in the cytosol. S-aminomethyldihydrolipoylprotein:(6S)-tetrahydrofolate aminomethyltransferase (ammonia-forming) (EC 2.1.2.10), encoded by Ccar_RS22115 and Ccar_RS23380 and Ccar_RS18775 and Ccar_RS22120.
- NAD + Dihydrolipolprotein <-> NADH + H+ + Lipoylprotein in the cytosol. dihydrolipoylprotein:NAD+ oxidoreductase (EC 1.8.1.4), encoded by Ccar_RS18805 or (Ccar_RS18775 and Ccar_RS22120) or (Ccar_RS22130 and Ccar_RS22125 and Ccar_RS18775 and Ccar_RS22120).
- Glycine + H+ + Lipoylprotein -> CO2 + S-Aminomethyldihydrolipoylprotein in the cytosol. glycine:lipoylprotein oxidoreductase (decarboxylating and acceptor-aminomethylating) (EC 1.4.4.2), encoded by Ccar_RS22130 or Ccar_RS22125.
- H2O + phosphoserine -> Phosphate + L-Serine in the cytosol. O-phospho-L-serine phosphohydrolase (EC 3.1.3.3), encoded by Ccar_RS24925 and Ccar_RS02250.
- H2O + Cystathionine -> NH3 + L-Cysteine + 2-Oxobutyrate in the cytosol. L-cystathionine cysteine-lyase (deaminating; 2-oxobutanoate-forming) (EC 4.4.1.1), encoded by Ccar_RS13235.
- D-Serine -> NH3 + Pyruvate in the cytosol. D-serine ammonia-lyase (EC 4.3.1.18), encoded by Ccar_RS01660.

Genes: Ccar_RS21980, Ccar_RS21975, Ccar_RS12670, Ccar_RS18805, Ccar_RS18775, Ccar_RS22120, Ccar_RS22130, Ccar_RS22125, Ccar_RS06255, Ccar_RS00940, Ccar_RS08275, Ccar_RS04805, Ccar_RS00185, Ccar_RS08270, Ccar_RS22940, Ccar_RS06260, Ccar_RS17515, Ccar_RS18335, Ccar_RS08265, Ccar_RS21025, Ccar_RS08280, Ccar_RS24925, Ccar_RS02250, Ccar_RS08285, Ccar_RS20400, Ccar_RS20970, Ccar_RS04790, Ccar_RS03185, Ccar_RS16960, Ccar_RS17340, Ccar_RS05725, Ccar_RS24395, Ccar_RS22115, Ccar_RS23380, Ccar_RS13235, Ccar_RS01660, Ccar_RS04705, Ccar_RS01530, Ccar_RS08010, Ccar_RS08005, Ccar_RS20980

Subsystem: Glycine, serine and threonine metabolism